Pantothenate and CoA biosynthesis in Mycoplasma hominis (strain ATCC 23114 / NBRC 14850 / NCTC 10111 / PG21)
Subsystem of Path2Models BMID000000141306, a genome-scale metabolic model of Mycoplasma hominis (strain ATCC 23114 / NBRC 14850 / NCTC 10111 / PG21). It holds 2 reactions and 1 gene.
The model assigns no subsystems; reactions are grouped by the KEGG pathway of their KEGG reaction, so a group may be only a fragment of its pathway. Arrows are two-way because the pipeline did not curate directions.

1. CoA:apo-[acyl-carrier-protein] pantetheinephosphotransferase, EC 2.7.8.-, 2.7.8.7
   CoA + apo-[acyl-carrier protein] <-> adenosine 3',5'-bisphosphate + holo-[acyl-carrier protein]  (intracellular)
   Genes: MetaCyc_GBZD_40_MONOMER
   KEGG R01625

2. [Acyl-carrier-protein] 4'-pantetheine-phosphohydrolase, EC 3.1.4.14
   H2O + holo-[acyl-carrier protein] <-> apo-[acyl-carrier protein] + D-pantetheine 4'-phosphate  (intracellular)
   KEGG R01623